Propanoate metabolism in Staphylococcus aureus subsp aureus CIG290
Subsystem of AGORA2 Staphylococcus aureus subsp aureus CIG290, a genome-scale metabolic model of Staphylococcus aureus subsp aureus CIG290, version 2.01. It holds 5 reactions and 9 genes.

- Acetoacetate + ATP + CoA → Acetoacetyl-CoA + AMP + Diphosphate in the cytosol. Acetoacetyl Coenzyme A:Acetate Coa-Transferase (EC 6.2.1.16), encoded by unknown gene and (DH59_RS08535 or DH59_RS08105 or DH59_RS08325 or DH59_RS10155).
- 2-Oxobutanoate + CoA → Formate + Propanoyl-CoA in the cytosol. 2-Oxobutanoate formate lyase (EC 2.3.1.54), encoded by DH59_RS08495 or DH59_RS08285.
- phosphate + Propanoyl-CoA → CoA + Propanoyl phosphate in the cytosol. Phosphate acetyltransferase (EC 2.3.1.8), encoded by DH59_RS10215.
- ADP + Propanoyl phosphate ⇌ ATP + Propionate in the cytosol. Propionate kinase (EC 2.7.2.1), encoded by DH59_RS15520.
- ATP + CoA + Propionate → ADP + phosphate + Propanoyl-CoA in the cytosol. Acetate Coenzyme A Ligase (ADP-Forming) (EC 6.2.1.13), encoded by unknown gene and DH59_RS15630.

Genes: DH59_RS08535, DH59_RS08105, DH59_RS08325, DH59_RS10155, DH59_RS15630, DH59_RS08495, DH59_RS08285, DH59_RS15520, DH59_RS10215